# 2-Acyl-sn-glycero-3-phosphoglycerol (N-C18:0) metabolism (SMP0681137)

Organism: Gluconobacter oxydans
Category: Metabolite Pathway / Metabolic
Propagated by homology from SMP0653541

## Summary
The metabolism of 1-Acyl-sn-glycero-3-phosphoethanolamine compounds represents a tightly coordinated sequence of biosynthetic and degradative processes that connect lipid metabolism with central carbon pathways such as glycolysis. The pathway typically begins with the formation of glycerol 3-phosphate, generated through the NADPH-dependent reduction of dihydroxyacetone phosphate (DHAP) by glycerol-3-phosphate dehydrogenase, linking the lipid pathway to glycolytic intermediates. This glycerol 3-phosphate then serves as a foundational scaffold for phospholipid biosynthesis. In the first acylation step, glycerol-3-phosphate acyltransferase transfers an acyl group from a corresponding acyl-CoA (such as lauroyl-, myristoyl-, or palmitoyl-CoA) to the sn-1 position, producing a lysophosphatidic acid (LysoPA) species. A second acyl chain, typically unsaturated, is added at the sn-2 position by 1-acylglycerol-3-phosphate O-acyltransferase, forming a fully acylated phosphatidic acid (PA). This PA is then activated by CDP-diglyceride synthetase using cytidine triphosphate (CTP) to yield CDP-diacylglycerol (CDP-DG), a key intermediate in the biosynthesis of phospholipids. Through the action of phosphatidylserine synthase, L-serine is incorporated to form phosphatidylserine (PS), which is subsequently decarboxylated by phosphatidylserine decarboxylase to produce phosphatidylethanolamine (PE). This PE can then undergo N-acylation of its ethanolamine headgroup, catalyzed by phospholipase A1, which transfers an additional acyl group (often saturated) from an acyl-CoA to form 1-Acyl-sn-glycero-3-phosphoethanolamine (N-acyl-PE). At this point, the N-acyl-PE molecule may function as a membrane-associated signaling or structural lipid. However, it can also be routed back into central metabolism. Glycerophosphoryl diester phosphodiesterase hydrolyzes the compound to yield 1-acyl-sn-glycerol 3-phosphate, ethanolamine, and a proton. The liberated ethanolamine is further catabolized by ethanolamine ammonia-lyase, which converts it into acetaldehyde and ammonia. Acetaldehyde is then oxidized by acetaldehyde dehydrogenase in the presence of NAD⁺ and Coenzyme A to form acetyl-CoA, a core metabolic intermediate that feeds directly into the TCA cycle or glycolysis via the acetyl-CoA.